blankName (saracardoso/Metabolic_Models): Beta oxidation of even-chain fatty acids (mitochondrial)
Organism: Homo sapiens
59 reactions and 13 genes.

- docosanoyl-CoA + FAD -> (2E)-docosenoyl-CoA + FADH2 in the mitochondria. MAR03107 (EC 1.3.8.7, 1.3.8.8, 1.3.8.9, 1.3.99.-), encoded by ACADVL or ACADL or ACADM or ACAD9.
- (2E)-docosenoyl-CoA + H2O -> 3-hydroxydocosanoyl-CoA in the mitochondria. MAR03108 (EC 4.2.1.17), encoded by HADHA and EHHADH and ECHS1.
- 3-hydroxydocosanoyl-CoA + NAD+ -> 3-oxodocosanoyl-CoA + H+ + NADH in the mitochondria. MAR03109 (EC 1.1.1.35, 1.1.1.211), encoded by HSD17B10 and HADHA and HADH.
- 3-oxodocosanoyl-CoA + CoA -> acetyl-CoA + eicosanoyl-CoA in the mitochondria. MAR03110 (EC 2.3.1.16, 1.1.1.211), encoded by HADHA and HADHB and ACAA2.
- eicosanoyl-CoA + FAD -> (2E)-eicosenoyl-CoA + FADH2 in the mitochondria. MAR03111 (EC 1.3.8.7, 1.3.8.8, 1.3.8.9, 1.3.99.-), encoded by ACADVL or ACADL or ACADM or ACAD9.
- (2E)-eicosenoyl-CoA + H2O -> 3-hydroxyeicosanoyl-CoA in the mitochondria. MAR03112 (EC 4.2.1.17), encoded by HADHA and EHHADH and ECHS1.
- 3-hydroxyeicosanoyl-CoA + NAD+ -> 3-oxoeicosanoyl-CoA + H+ + NADH in the mitochondria. MAR03113 (EC 1.1.1.35, 1.1.1.211), encoded by HSD17B10 and HADHA and HADH.
- 3-oxoeicosanoyl-CoA + CoA -> acetyl-CoA + stearoyl-CoA in the mitochondria. MAR03114 (EC 2.3.1.16, 1.1.1.211), encoded by HADHA and HADHB and ACAA2.
- FAD + stearoyl-CoA -> (2E)-octadecenoyl-CoA + FADH2 in the mitochondria. MAR03115 (EC 1.3.8.7, 1.3.8.8, 1.3.8.9, 1.3.99.-), encoded by ACADVL or ACADL or ACADM or ACAD9. Closed in the default model.
- (2E)-octadecenoyl-CoA + H2O -> 3-hydroxyoctadecanoyl-CoA in the mitochondria. MAR03116 (EC 4.2.1.17), encoded by HADHA and EHHADH and ECHS1. Rhea 35349, 35347; KEGG R07760.
- 3-hydroxyoctadecanoyl-CoA + NAD+ -> 3-oxooctadecanoyl-CoA + H+ + NADH in the mitochondria. MAR03117 (EC 1.1.1.35, 1.1.1.211), encoded by HSD17B10 and HADHA and HADH. Rhea 35276, 35275.
- 3-oxooctadecanoyl-CoA + CoA -> acetyl-CoA + palmitoyl-CoA in the mitochondria. MAR03118 (EC 2.3.1.16, 1.1.1.211), encoded by HADHA and HADHB and ACAA2.
- FAD + palmitoyl-CoA -> (2E)-hexadecenoyl-CoA + FADH2 in the mitochondria. MAR03121 (EC 1.3.8.7, 1.3.8.8, 1.3.8.9, 1.3.99.-), encoded by ACADVL or ACADL or ACADM or ACAD9. PMID 13295225, 1540149. KEGG R01279; MetaNetX MNXR125070. Closed in the default model.
- (2E)-hexadecenoyl-CoA + H2O -> (S)-3-hydroxyhexadecanoyl-CoA in the mitochondria. MAR03122 (EC 4.2.1.17), encoded by HADHA and EHHADH and ECHS1. PMID 8012501, 8188243, 1550553. KEGG R04738; MetaNetX MNXR105372, MNXR97892.
- (S)-3-hydroxyhexadecanoyl-CoA + NAD+ -> 3-oxopalmitoyl-CoA + H+ + NADH in the mitochondria. MAR03123 (EC 1.1.1.35, 1.1.1.211), encoded by HSD17B10 and HADHA and HADH. PMID 10231530, 10329704, 1550553, 1651711, 7150615, 8188243, 8687463, 9553139. KEGG R04737; MetaNetX MNXR100548, MNXR105371.
- 3-oxopalmitoyl-CoA + CoA -> acetyl-CoA + myristoyl-CoA in the mitochondria. MAR03125 (EC 2.3.1.16, 1.1.1.211), encoded by HADHA and HADHB and ACAA2. PMID 10706581, 1121274, 1679347, 3194209, 6378901, 8241273. KEGG R03991; MetaNetX MNXR95203.
- FAD + myristoyl-CoA -> (2E)-tetradecenoyl-CoA + FADH2 in the mitochondria. MAR03128 (EC 1.3.8.7, 1.3.8.8, 1.3.8.9, 1.3.99.-), encoded by ACADVL or ACADL or ACADM or ACAD9. PMID 13295225, 1540149. KEGG R03990; MetaNetX MNXR95300. Closed in the default model.
- (2E)-tetradecenoyl-CoA + H2O -> (S)-3-hydroxytetradecanoyl-CoA in the mitochondria. MAR03129 (EC 4.2.1.17), encoded by HADHA and EHHADH and ECHS1. PMID 8012501, 8188243, 1550553. KEGG R04740; MetaNetX MNXR105373, MNXR97891.
- (S)-3-hydroxytetradecanoyl-CoA + NAD+ -> 3-oxotetradecanoyl-CoA + H+ + NADH in the mitochondria. MAR03130 (EC 1.1.1.35, 1.1.1.211), encoded by HSD17B10 and HADHA and HADH. PMID 10231530, 10329704, 1550553, 1651711, 7150615, 8188243, 8687463, 9553139, 1550553. KEGG R04739; MetaNetX MNXR100547.
- 3-oxotetradecanoyl-CoA + CoA -> acetyl-CoA + lauroyl-CoA in the mitochondria. MAR03132 (EC 2.3.1.16, 1.1.1.211), encoded by HADHA and HADHB and ACAA2. PMID 1121274, 1679347, 3194209, 6378901, 8241273, 1550553. KEGG R03858; MetaNetX MNXR95201.
- FAD + lauroyl-CoA -> (2E)-dodecenoyl-CoA + FADH2 in the mitochondria. MAR03135 (EC 1.3.8.7, 1.3.8.8, 1.3.8.9, 1.3.99.-), encoded by ACADVL or ACADL or ACADM or ACAD9. PMID 13295225, 1540149. KEGG R03857; MetaNetX MNXR95299. Closed in the default model.
- (2E)-dodecenoyl-CoA + H2O -> (S)-3-hydroxydodecanoyl-CoA in the mitochondria. MAR03136 (EC 4.2.1.17), encoded by HADHA and EHHADH and ECHS1. PMID 8012501, 8188243, 13295248. KEGG R04170; MetaNetX MNXR97890.
- (S)-3-hydroxydodecanoyl-CoA + NAD+ -> 3-oxododecanoyl-CoA + H+ + NADH in the mitochondria. MAR03137 (EC 1.1.1.35, 1.1.1.211), encoded by HSD17B10 and HADHA and HADH. PMID 10231530, 10329704, 1550553, 1651711, 7150615, 8188243, 8687463, 9553139, 8687463. KEGG R04741; MetaNetX MNXR100546.
- 3-oxododecanoyl-CoA + CoA -> acetyl-CoA + decanoyl-CoA in the mitochondria. MAR03139 (EC 2.3.1.16, 1.1.1.211), encoded by HADHA and HADHB and ACAA2. PMID 1121274, 1679347, 3194209, 6378901, 8241273, 1550553. Rhea 31185, 31183; KEGG R04742; MetaNetX MNXR95199, MNXR95200.
- decanoyl-CoA + FAD -> (2E)-decenoyl-CoA + FADH2 in the mitochondria. MAR03142 (EC 1.3.8.7, 1.3.99.-), encoded by ACADM or ACAD9. PMID 13295225, 3597357. KEGG R04754; MetaNetX MNXR109095.
- (2E)-decenoyl-CoA + H2O -> (S)-hydroxydecanoyl-CoA in the mitochondria. MAR03143 (EC 4.2.1.17), encoded by HADHA and EHHADH and ECHS1. PMID 8012501, 8188243, 13295248. KEGG R04744; MetaNetX MNXR97889.
- (S)-hydroxydecanoyl-CoA + NAD+ -> 3-oxodecanoyl-CoA + H+ + NADH in the mitochondria. MAR03144 (EC 1.1.1.35, 1.1.1.211), encoded by HSD17B10 and HADHA and HADH. PMID 10231530, 10329704, 1550553, 1651711, 7150615, 8188243, 8687463, 9553139, 8687463. KEGG R04743; MetaNetX MNXR100545.
- 3-oxodecanoyl-CoA + CoA -> acetyl-CoA + octanoyl-CoA in the mitochondria. MAR03146 (EC 2.3.1.16, 1.1.1.211), encoded by HADHA and HADHB and ACAA2. PMID 1121274, 1679347, 3194209, 6378901, 8241273, 1550553. Rhea 31089, 31087; KEGG R03778; MetaNetX MNXR95198.
- FAD + octanoyl-CoA -> (2E)-octenoyl-CoA + FADH2 in the mitochondria. MAR03149 (EC 1.3.8.7, 1.3.99.-), encoded by ACADM or ACAD9. PMID 13295225, 3597357. KEGG R03777; MetaNetX MNXR95304.
- (2E)-octenoyl-CoA + H2O -> (S)-hydroxyoctanoyl-CoA in the mitochondria. MAR03150 (EC 4.2.1.17), encoded by HADHA and EHHADH and ECHS1. PMID 8012501, 8188243, 13295248. KEGG R04746; MetaNetX MNXR97888.
- (S)-hydroxyoctanoyl-CoA + NAD+ -> 3-oxooctanoyl-CoA + H+ + NADH in the mitochondria. MAR03151 (EC 1.1.1.35, 1.1.1.211), encoded by HSD17B10 and HADHA and HADH. PMID 10231530, 10329704, 1550553, 1651711, 7150615, 8188243, 8687463, 9553139, 8687463. KEGG R04745; MetaNetX MNXR100544.
- 3-oxooctanoyl-CoA + CoA -> acetyl-CoA + hexanoyl-CoA in the mitochondria. MAR03153 (EC 2.3.1.16, 1.1.1.211), encoded by HADHA and HADHB and ACAA2. PMID 1121274, 1679347, 3194209, 6378901, 8241273, 1550553. Rhea 31205, 31203; KEGG R04747; MetaNetX MNXR109092.
- FAD + hexanoyl-CoA -> (2E)-hexenoyl-CoA + FADH2 in the mitochondria. MAR03156 (EC 1.3.8.5), encoded by ACADSB. PMID 13295225, 3597357. KEGG R04751; MetaNetX MNXR109093.
- (2E)-hexenoyl-CoA + H2O -> (S)-hydroxyhexanoyl-CoA in the mitochondria. MAR03157 (EC 4.2.1.17), encoded by HADHA and EHHADH and ECHS1. PMID 8012501, 8188243, 13295248. KEGG R04749; MetaNetX MNXR97886.
- (S)-hydroxyhexanoyl-CoA + NAD+ -> 3-oxohexanoyl-CoA + H+ + NADH in the mitochondria. MAR03158 (EC 1.1.1.35, 1.1.1.211), encoded by HSD17B10 and HADHA and HADH. PMID 10231530, 10329704, 1550553, 1651711, 7150615, 8188243, 8687463, 9553139, 8687463. KEGG R04748; MetaNetX MNXR100543.
- 3-oxohexanoyl-CoA + CoA -> acetyl-CoA + butyryl-CoA in the mitochondria. MAR03160 (EC 2.3.1.16, 1.1.1.211), encoded by HADHA and HADHB and ACAA2. PMID 10806397, 1121274, 1679347, 1735445, 1979337, 2048733, 3194209, 6378901, 8241273, 1550553. KEGG R01177; MetaNetX MNXR95196.
- (9E)-tetradecenoyl-CoA + 6 CoA + 5 FAD + 6 H2O + 6 NAD+ -> 7 acetyl-CoA + 5 FADH2 + 6 H+ + 6 NADH in the mitochondria. MAR03398 (EC 4.2.1.17, 1.1.1.35, 1.1.1.211, 1.3.8.7, 1.3.8.8, 1.3.8.9, 2.3.1.16), encoded by ACAA1 or HSD17B10 or ACADVL or HADHA or ACADL or ACADM or ECHS1 or HADHB or HADH or ACAA2 or ACAD9.
- (13Z)-octadecenoyl-CoA + 8 CoA + 7 FAD + 8 H2O + 8 NAD+ -> 9 acetyl-CoA + 7 FADH2 + 8 H+ + 8 NADH in the mitochondria. MAR03406 (EC 4.2.1.17, 1.1.1.35, 1.1.1.211, 1.3.8.7, 1.3.8.8, 1.3.8.9, 2.3.1.16), encoded by ACAA1 or HSD17B10 or ACADVL or HADHA or ACADL or ACADM or ECHS1 or HADHB or HADH or ACAA2 or ACAD9.
- (9E)-octadecenoyl-CoA + 8 CoA + 7 FAD + 8 H2O + 8 NAD+ -> 9 acetyl-CoA + 7 FADH2 + 8 H+ + 8 NADH in the mitochondria. MAR03407 (EC 4.2.1.17, 1.1.1.35, 1.1.1.211, 1.3.8.7, 1.3.8.8, 1.3.8.9, 2.3.1.16), encoded by ACAA1 or HSD17B10 or ACADVL or HADHA or ACADL or ACADM or ECHS1 or HADHB or HADH or ACAA2 or ACAD9.
- (7Z)-octadecenoyl-CoA + 8 CoA + 7 FAD + 8 H2O + 8 NAD+ -> 9 acetyl-CoA + 7 FADH2 + 8 H+ + 8 NADH in the mitochondria. MAR03408 (EC 4.2.1.17, 1.1.1.35, 1.1.1.211, 1.3.8.7, 1.3.8.8, 1.3.8.9, 2.3.1.16), encoded by ACAA1 or HSD17B10 or ACADVL or HADHA or ACADL or ACADM or ECHS1 or HADHB or HADH or ACAA2 or ACAD9.
- (6Z,9Z)-octadecadienoyl-CoA + 8 CoA + 6 FAD + 8 H2O + 8 NAD+ -> 9 acetyl-CoA + 6 FADH2 + 8 H+ + 8 NADH in the mitochondria. MAR03409 (EC 4.2.1.17, 1.1.1.35, 1.1.1.211, 1.3.8.7, 1.3.8.8, 1.3.8.9, 2.3.1.16), encoded by ACAA1 or HSD17B10 or ACADVL or HADHA or ACADL or ACADM or ECHS1 or HADHB or HADH or ACAA2 or ACAD9. Closed in the default model.
- 9-eicosenoyl-CoA + 9 CoA + 8 FAD + 9 H2O + 9 NAD+ -> 10 acetyl-CoA + 8 FADH2 + 9 H+ + 9 NADH in the mitochondria. MAR03411 (EC 4.2.1.17, 1.1.1.35, 1.1.1.211, 1.3.8.7, 1.3.8.8, 1.3.8.9, 2.3.1.16), encoded by ACAA1 or HSD17B10 or ACADVL or HADHA or ACADL or ACADM or ECHS1 or HADHB or HADH or ACAA2 or ACAD9.
- (8Z,11Z)-eicosadienoyl-CoA + 9 CoA + 7 FAD + 9 H2O + 9 NAD+ -> 10 acetyl-CoA + 7 FADH2 + 9 H+ + 9 NADH in the mitochondria. MAR03413 (EC 4.2.1.17, 1.1.1.35, 1.1.1.211, 1.3.8.7, 1.3.8.8, 1.3.8.9, 2.3.1.16), encoded by ACAA1 or HSD17B10 or ACADVL or HADHA or ACADL or ACADM or ECHS1 or HADHB or HADH or ACAA2 or ACAD9.
- (5Z,8Z,11Z)-eicosatrienoyl-CoA + 9 CoA + 6 FAD + 9 H2O + 9 NAD+ -> 10 acetyl-CoA + 6 FADH2 + 9 H+ + 9 NADH in the mitochondria. MAR03414 (EC 4.2.1.17, 1.1.1.35, 1.1.1.211, 1.3.8.7, 1.3.8.8, 1.3.8.9, 2.3.1.16), encoded by ACAA1 or HSD17B10 or ACADVL or HADHA or ACADL or ACADM or ECHS1 or HADHB or HADH or ACAA2 or ACAD9.
- (11Z)-docosenoyl-CoA + 10 CoA + 9 FAD + 10 H2O + 10 NAD+ -> 11 acetyl-CoA + 9 FADH2 + 10 H+ + 10 NADH in the mitochondria. MAR03416 (EC 4.2.1.17, 1.1.1.35, 1.1.1.211, 1.3.8.7, 1.3.8.8, 1.3.8.9, 2.3.1.16), encoded by ACAA1 or HSD17B10 or ACADVL or HADHA or ACADL or ACADM or ECHS1 or HADHB or HADH or ACAA2 or ACAD9.
- (7Z,10Z,13Z,16Z)-docosatetraenoyl-CoA + 10 CoA + 6 FAD + 10 H2O + 10 NAD+ -> 11 acetyl-CoA + 6 FADH2 + 10 H+ + 10 NADH in the mitochondria. MAR03421 (EC 4.2.1.17, 1.1.1.35, 1.1.1.211, 1.3.8.7, 1.3.8.8, 1.3.8.9, 2.3.1.16), encoded by ACAA1 or HSD17B10 or ACADVL or HADHA or ACADL or ACADM or ECHS1 or HADHB or HADH or ACAA2 or ACAD9. Closed in the default model.
- (4Z,7Z,10Z,13Z,16Z)-docosapentaenoyl-CoA + 10 CoA + 5 FAD + 10 H2O + 10 NAD+ -> 11 acetyl-CoA + 5 FADH2 + 10 H+ + 10 NADH in the mitochondria. MAR03422 (EC 4.2.1.17, 1.1.1.35, 1.1.1.211, 1.3.8.7, 1.3.8.8, 1.3.8.9, 2.3.1.16), encoded by ACAA1 or HSD17B10 or ACADVL or HADHA or ACADL or ACADM or ECHS1 or HADHB or HADH or ACAA2 or ACAD9. Closed in the default model.
- (11Z,14Z)-eicosadienoyl-CoA + 9 CoA + 7 FAD + 9 H2O + 9 NAD+ -> 10 acetyl-CoA + 7 FADH2 + 9 H+ + 9 NADH in the mitochondria. MAR03423 (EC 4.2.1.17, 1.1.1.35, 1.1.1.211, 1.3.8.7, 1.3.8.8, 1.3.8.9, 2.3.1.16), encoded by ACAA1 or HSD17B10 or ACADVL or HADHA or ACADL or ACADM or ECHS1 or HADHB or HADH or ACAA2 or ACAD9.
- (13Z,16Z)-docosadienoyl-CoA + 10 CoA + 8 FAD + 10 H2O + 10 NAD+ -> 11 acetyl-CoA + 8 FADH2 + 10 H+ + 10 NADH in the mitochondria. MAR03424 (EC 4.2.1.17, 1.1.1.35, 1.1.1.211, 1.3.8.7, 1.3.8.8, 1.3.8.9, 2.3.1.16), encoded by ACAA1 or HSD17B10 or ACADVL or HADHA or ACADL or ACADM or ECHS1 or HADHB or HADH or ACAA2 or ACAD9.
- 10,13,16-docosatrienoyl-CoA + 10 CoA + 7 FAD + 10 H2O + 10 NAD+ -> 11 acetyl-CoA + 7 FADH2 + 10 H+ + 10 NADH in the mitochondria. MAR03425 (EC 4.2.1.17, 1.1.1.35, 1.1.1.211, 1.3.8.7, 1.3.8.8, 1.3.8.9, 2.3.1.16), encoded by ACAA1 or HSD17B10 or ACADVL or HADHA or ACADL or ACADM or ECHS1 or HADHB or HADH or ACAA2 or ACAD9.
- 8 CoA + 5 FAD + 8 H2O + linolenoyl-CoA + 8 NAD+ -> 9 acetyl-CoA + 5 FADH2 + 8 H+ + 8 NADH in the mitochondria. MAR03426 (EC 4.2.1.17, 1.1.1.35, 1.1.1.211, 1.3.8.7, 1.3.8.8, 1.3.8.9, 2.3.1.16), encoded by ACAA1 or HSD17B10 or ACADVL or HADHA or ACADL or ACADM or ECHS1 or HADHB or HADH or ACAA2 or ACAD9. Closed in the default model.
- (6Z,9Z,12Z,15Z)-octadecatetraenoyl-CoA + 8 CoA + 4 FAD + 8 H2O + 8 NAD+ -> 9 acetyl-CoA + 4 FADH2 + 8 H+ + 8 NADH in the mitochondria. MAR09719 (EC 4.2.1.17, 1.1.1.35, 1.1.1.211, 1.3.8.7, 1.3.8.8, 1.3.8.9, 2.3.1.16), encoded by ACAA1 or HSD17B10 or ACADVL or HADHA or ACADL or ACADM or ECHS1 or HADHB or HADH or ACAA2 or ACAD9. Closed in the default model.
- (8Z,11Z,14Z,17Z)-eicosatetraenoyl-CoA + 9 CoA + 5 FAD + 9 H2O + 9 NAD+ -> 10 acetyl-CoA + 5 FADH2 + 9 H+ + 9 NADH in the mitochondria. MAR03427 (EC 4.2.1.17, 1.1.1.35, 1.1.1.211, 1.3.8.7, 1.3.8.8, 1.3.8.9, 2.3.1.16), encoded by ACAA1 or HSD17B10 or ACADVL or HADHA or ACADL or ACADM or ECHS1 or HADHB or HADH or ACAA2 or ACAD9. Closed in the default model.
- (5Z,8Z,11Z,14Z,17Z)-eicosapentaenoyl-CoA + 9 CoA + 4 FAD + 9 H2O + 9 NAD+ -> 10 acetyl-CoA + 4 FADH2 + 9 H+ + 9 NADH in the mitochondria. MAR03428 (EC 4.2.1.17, 1.1.1.35, 1.1.1.211, 1.3.8.7, 1.3.8.8, 1.3.8.9, 2.3.1.16), encoded by ACAA1 or HSD17B10 or ACADVL or HADHA or ACADL or ACADM or ECHS1 or HADHB or HADH or ACAA2 or ACAD9. Closed in the default model.
- (7Z,10Z,13Z,16Z,19Z)-docosapentaenoyl-CoA + 10 CoA + 5 FAD + 10 H2O + 10 NAD+ -> 11 acetyl-CoA + 5 FADH2 + 10 H+ + 10 NADH in the mitochondria. MAR03429 (EC 4.2.1.17, 1.1.1.35, 1.1.1.211, 1.3.8.7, 1.3.8.8, 1.3.8.9, 2.3.1.16), encoded by ACAA1 or HSD17B10 or ACADVL or HADHA or ACADL or ACADM or ECHS1 or HADHB or HADH or ACAA2 or ACAD9.
- (4Z,7Z,10Z,13Z,16Z,19Z)-docosahexaenoyl-CoA + 10 CoA + 4 FAD + 10 H2O + 10 NAD+ -> 11 acetyl-CoA + 4 FADH2 + 10 H+ + 10 NADH in the mitochondria. MAR03430 (EC 4.2.1.17, 1.1.1.35, 1.1.1.211, 1.3.8.7, 1.3.8.8, 1.3.8.9, 2.3.1.16), encoded by ACAA1 or HSD17B10 or ACADVL or HADHA or ACADL or ACADM or ECHS1 or HADHB or HADH or ACAA2 or ACAD9. Closed in the default model.
- (11Z,14Z,17Z)-eicosatrienoyl-CoA + 9 CoA + 6 FAD + 9 H2O + 9 NAD+ -> 10 acetyl-CoA + 6 FADH2 + 9 H+ + 9 NADH in the mitochondria. MAR03431 (EC 4.2.1.17, 1.1.1.35, 1.1.1.211, 1.3.8.7, 1.3.8.8, 1.3.8.9, 2.3.1.16), encoded by ACAA1 or HSD17B10 or ACADVL or HADHA or ACADL or ACADM or ECHS1 or HADHB or HADH or ACAA2 or ACAD9.
- 13,16,19-docosatrienoyl-CoA + 10 CoA + 7 FAD + 10 H2O + 10 NAD+ -> 11 acetyl-CoA + 7 FADH2 + 10 H+ + 10 NADH in the mitochondria. MAR03432 (EC 4.2.1.17, 1.1.1.35, 1.1.1.211, 1.3.8.7, 1.3.8.8, 1.3.8.9, 2.3.1.16), encoded by ACAA1 or HSD17B10 or ACADVL or HADHA or ACADL or ACADM or ECHS1 or HADHB or HADH or ACAA2 or ACAD9.
- 10,13,16,19-docosatetraenoyl-CoA + 10 CoA + 6 FAD + 10 H2O + 10 NAD+ -> 11 acetyl-CoA + 6 FADH2 + 10 H+ + 10 NADH in the mitochondria. MAR03433 (EC 4.2.1.17, 1.1.1.35, 1.1.1.211, 1.3.8.7, 1.3.8.8, 1.3.8.9, 2.3.1.16), encoded by ACAA1 or HSD17B10 or ACADVL or HADHA or ACADL or ACADM or ECHS1 or HADHB or HADH or ACAA2 or ACAD9.